Fatty acid biosynthesis in Yarrowia lipolytica
Subsystem of Genome-scale model of Yarrowia lipolytica W29 (yhong075-sketch/iyali26_gem), a genome-scale metabolic model of Yarrowia lipolytica. It holds 17 reactions and 9 genes.

- ATP + acetyl-CoA + bicarbonate + H+_p+1 → phosphate + ADP + malonyl-CoA in the mitochondria. acetyl-Coa carboxylase (EC 6.4.1.2), encoded by YALI1_C15991g.
- ACP1 + malonyl-CoA ⇌ coenzyme A + carboxyacetyl-ACP in the mitochondria. malonyl-CoA-ACP transacylase (EC 2.3.1.39), encoded by YALI1_E22262g.
- H+_p+1 + acetyl-ACP + carboxyacetyl-ACP → carbon dioxide + ACP1 + acetoacetyl-ACP in the mitochondria. B-ketoacyl-ACP synthase (acetoacetyl-ACP), encoded by YALI1_F38317g and YALI1_D18037g.
- H+_p+1 + NADPH + acetoacetyl-ACP → NADP(+)_C21H28N7O17P3 + 3-hydroxybutanoyl-ACP in the mitochondria. 3-oxoacyl-ACP reductase (3-hydroxybutanoyl-ACP), encoded by YALI1_F37498g.
- 3-hydroxybutanoyl-ACP ⇌ H2O + trans-but-2-enoyl-ACP in the mitochondria. 3-hydroxyacyl-thioester dehydratase (trans-but-2-enoyl-ACP), encoded by COBRAProtein75.
- H+_p+1 + NADPH + trans-but-2-enoyl-ACP → NADP(+)_C21H28N7O17P3 + butanoyl-ACP in the mitochondria. enoyl-ACP reductase (butanoyl-ACP) (EC 1.3.1.104), encoded by COBRAProtein76.
- H+_p+1 + carboxyacetyl-ACP + butanoyl-ACP → carbon dioxide + ACP1 + 3-oxo-hexanoyl-ACP in the mitochondria. B-ketoacyl-ACP synthase (3-oxo-hexanoyl-ACP), encoded by YALI1_F38317g and YALI1_D18037g.
- H+_p+1 + NADPH + 3-oxo-hexanoyl-ACP → NADP(+)_C21H28N7O17P3 + 3-hydroxyhexanoyl-ACP in the mitochondria. 3-oxoacyl-ACP reductase (3-hydroxyhexanoyl-ACP), encoded by YALI1_F37498g.
- 3-hydroxyhexanoyl-ACP ⇌ H2O + trans-hex-2-enoyl-ACP in the mitochondria. 3-hydroxyacyl-thioester dehydratase (trans-hex-2-enoyl-ACP), encoded by COBRAProtein75.
- H+_p+1 + NADPH + trans-hex-2-enoyl-ACP → NADP(+)_C21H28N7O17P3 + hexanoyl-ACP in the mitochondria. enoyl-ACP reductase (hexanoyl-ACP) (EC 1.3.1.104), encoded by COBRAProtein76.
- H+_p+1 + carboxyacetyl-ACP + hexanoyl-ACP → carbon dioxide + ACP1 + 3-oxo-octanoyl-ACP in the mitochondria. B-ketoacyl-ACP synthase (3-oxo-octanoyl-ACP), encoded by YALI1_F38317g and YALI1_D18037g.
- H+_p+1 + NADPH + 3-oxo-octanoyl-ACP → NADP(+)_C21H28N7O17P3 + 3-hydroxyoctanoyl-ACP in the mitochondria. 3-oxoacyl-ACP reductase (3-hydroxyoctanoyl-ACP), encoded by YALI1_F37498g.
- 3-hydroxyoctanoyl-ACP ⇌ H2O + trans-oct-2-enoyl-ACP in the mitochondria. 3-hydroxyacyl-thioester dehydratase (trans-oct-2-enoyl-ACP), encoded by COBRAProtein75.
- H+_p+1 + NADPH + trans-oct-2-enoyl-ACP → NADP(+)_C21H28N7O17P3 + octanoyl-ACP in the mitochondria. enoyl-ACP reductase (octanoyl-ACP) (EC 1.3.1.104), encoded by COBRAProtein76.
- acetyl-CoA + ACP1 ⇌ coenzyme A + acetyl-ACP in the mitochondria. acetyl-CoA ACP transacylase (EC 2.3.1.38, 1.3.1.104, 2.3.1.39), encoded by (YALI1_F38317g and COBRAProtein75 and COBRAProtein76 and YALI1_D18037g) or (YALI1_D32594g and YALI1_F37498g and YALI1_E22262g).
- acetyl-CoA + ATP + bicarbonate + H+_p+1 → phosphate + ADP + malonyl-CoA in the cytoplasm. acetyl-CoA carboxylase (EC 6.4.1.2), encoded by YALI1_C15991g and YALI1_E35955g.
- acetyl-CoA + malonate + 2 H+_p+1 ⇌ acetate + malonyl-CoA in the cytoplasm. Acetyl-CoA:malonate CoA-transferase (EC 2.8.3.3), no gene assigned.

Genes: YALI1_F38317g, COBRAProtein75, COBRAProtein76, YALI1_D18037g, YALI1_D32594g, YALI1_F37498g, YALI1_E22262g, YALI1_C15991g, YALI1_E35955g